Cardiolipin Biosynthesis CL(18:1(9Z)/20:4(5Z,8Z,11Z,14Z)/18:0/22:5(7Z,10Z,13Z,16Z,19Z)) (SMP0215591)

Organism: Homo sapiens
Category: Metabolite Pathway / Metabolic

Reactions among these elements
1. Dihydroxyacetone phosphate + NADH => Glycerol 3-phosphate + NAD; catalyst: Glycerol-3-phosphate dehydrogenase [NAD(+)], cytoplasmic (GPD1)
2. Oleoyl-CoA + Glycerol 3-phosphate => Coenzyme A + LysoPA(18:1(9Z)/0:0); catalyst: Glycerol-3-phosphate acyltransferase (GPAM), glycerol-3-phosphate acyltransferase
3. LysoPA(18:1(9Z)/0:0) + Arachidonyl-CoA => PA(18:1(9Z)/20:4(5Z,8Z,11Z,14Z)) + Coenzyme A; catalyst: 1-Acyl-sn-glycerol-3-phosphate acyltransferase epsilon (AGPAT5)
4. Cytidine triphosphate + PA(18:1(9Z)/20:4(5Z,8Z,11Z,14Z)) => Pyrophosphate + CDP-DG(18:1(9Z)/20:4(5Z,8Z,11Z,14Z)); catalyst: Phosphatidate cytidylyltransferase 2 (CDS2)
5. CDP-DG(18:1(9Z)/20:4(5Z,8Z,11Z,14Z)) + Glycerol 3-phosphate => PGP(18:1(9Z)/20:4(5Z,8Z,11Z,14Z)) + Cytidine monophosphate; catalyst: CDP-diacylglycerol--glycerol-3-phosphate 3-phosphatidyltransferase, mitochondrial (PGS1)

Proteins
Glycerol-3-phosphate dehydrogenase [NAD(+)], cytoplasmic (GPD1, P21695); 1-Acyl-sn-glycerol-3-phosphate acyltransferase epsilon (AGPAT5, Q9NUQ2); Phosphatidate cytidylyltransferase 2 (CDS2, O95674); CDP-diacylglycerol--glycerol-3-phosphate 3-phosphatidyltransferase, mitochondrial (PGS1, Q32NB8); Phosphatidylglycerophosphatase and protein-tyrosine phosphatase 1 (PTPMT1, Q8WUK0); Cardiolipin synthase (CRLS1, Q9UJA2); Glycerol-3-phosphate acyltransferase

Genes in the diagram
GPAM

Metabolites
Arachidonyl-CoA; CDP-DG(18:0/22:5(7Z,10Z,13Z,16Z,19Z)); CDP-DG(18:1(9Z)/20:4(5Z,8Z,11Z,14Z)); Coenzyme A; Cytidine monophosphate; Cytidine triphosphate; Dihydroxyacetone phosphate; Glycerol 3-phosphate; Hydrogen Ion; LysoPA(18:1(9Z)/0:0); NAD; NADH; Oleoyl-CoA; PA(18:1(9Z)/20:4(5Z,8Z,11Z,14Z)); PG(16:0/16:0); PGP(18:1(9Z)/20:4(5Z,8Z,11Z,14Z)); Phosphate; Pyrophosphate; Water

Summary
Cardiolipin (CL) is an important component of the inner mitochondrial membrane where it constitutes about 20% of the total lipid composition. It is essential for the optimal function of numerous enzymes that are involved in mitochondrial energy metabolism (Wikipedia). Cardiolipin biosynthesis occurs mainly in the mitochondria, but there also exists an alternative synthesis route for CDP-diacylglycerol that takes place in the endoplasmic reticulum. This second route may supplement this pathway. All membrane-localized enzymes are coloured dark green in the image. First, dihydroxyacetone phosphate (or glycerone phosphate) from glycolysis is used by the cytosolic enzyme glycerol-3-phosphate dehydrogenase [NAD(+)] to synthesize sn-glycerol 3-phosphate. Second, the mitochondrial outer membrane enzyme glycerol-3-phosphate acyltransferase esterifies an acyl-group to the sn-1 position of sn-glycerol 3-phosphate to form 1-acyl-sn-glycerol 3-phosphate (lysophosphatidic acid or LPA). Third, the enzyme 1-acyl-sn-glycerol-3-phosphate acyltransferase converts LPA into phosphatidic acid (PA or 1,2-diacyl-sn-glycerol 3-phosphate) by esterifying an acyl-group to the sn-2 position of the glycerol backbone. PA is then transferred to the inner mitochondrial membrane to continue cardiolipin synthesis. Fourth, magnesium-dependent phosphatidate cytidylyltransferase catalyzes the conversion of PA into CDP-diacylglycerol. Fifth, CDP-diacylglycerol--glycerol-3-phosphate 3-phosphatidyltransferase synthesizes phosphatidylglycerophosphate (PGP). Sixth, phosphatidylglycerophosphatase and protein-tyrosine phosphatase dephosphorylates PGP to form phosphatidylglycerol (PG). Last, cardiolipin synthase catalyzes the synthesis of cardiolipin by transferring a phosphatidyl group from a second CDP-diacylglycerol to PG. It requires a divalent metal cation cofactor.

References
PMID 16678169, PMID 21173190, PMID 22409430, PMID 18238778, PMID 16460752, PMID 24549054, PMID 7772607, PMID 14702039, PMID 17974005